One subsystem of AGORA2 Ruminiclostridium nov ERR1022441, a genome-scale metabolic model of Ruminiclostridium nov ERR1022441, version 2.01: 9 reactions and 10 genes.

reaction | equation | compartment | EC | gene rule | PMID
3-deoxy-D-arabino-heptulosonate 7-phosphate synthetase | D-Erythrose 4-phosphate + H2O + Phosphoenolpyruvate → 2-Dehydro-3-deoxy-D-arabino-heptonate 7-phosphate + phosphate | cytosol | 4.1.2.15 | unknown gene and (ERR1022441.contigs.RAST.CDS.1477 or ERR1022441.contigs.RAST.CDS.1736) and unknown gene | -
3-dehydroquinate synthase | 2-Dehydro-3-deoxy-D-arabino-heptonate 7-phosphate → 3-Dehydroquinate + phosphate | cytosol | 4.2.3.4 | ERR1022441.contigs.RAST.CDS.1478 | -
3-dehydroquinate dehydratase, irreversible | 3-Dehydroquinate → 3-Dehydroshikimate + H2O | cytosol | 4.2.1.10 | ERR1022441.contigs.RAST.CDS.471 | -
L-arogenate:2-oxoglutarate aminotransferase | L-Arogenate + Oxaloacetate ⇌ L-aspartate + Prephenate | cytosol | 2.6.1.57 | ERR1022441.contigs.RAST.CDS.2328 | -
prephenate dehydratase | H+ + Prephenate → CO2 + H2O + keto-phenylpyruvate | cytosol | 4.2.1.51 | ERR1022441.contigs.RAST.CDS.1480 | -
Phenylalanine Transaminase | 2-Oxoglutarate + L-phenylalanine ⇌ L-glutamate + keto-phenylpyruvate | cytosol | 2.6.1.1, 2.6.1.42, 2.6.1.5, 2.6.1.57, 2.6.1.58, 2.6.1.9 | ERR1022441.contigs.RAST.CDS.2328 or (unknown gene and ERR1022441.contigs.RAST.CDS.3208) | -
shikimate kinase | ATP + Shikimate → ADP + H+ + Shikimate 5-phosphate | cytosol | 2.7.1.71 | ERR1022441.contigs.RAST.CDS.1482 | -
3-phosphoshikimate 1-carboxyvinyltransferase | Phosphoenolpyruvate + Shikimate 5-phosphate ⇌ 5-O-(1-Carboxyvinyl)-3-phosphoshikimate + phosphate | cytosol | 2.5.1.19 | ERR1022441.contigs.RAST.CDS.1481 | -
chorismate synthase | 5-O-(1-Carboxyvinyl)-3-phosphoshikimate → chorismate + phosphate | cytosol | 4.2.3.5 | ERR1022441.contigs.RAST.CDS.1479 | -

Subsystem: Phenylalanine metabolism